Model Exported from COBRA Toolbox (jensenlab/BacterAI): genome-scale metabolic model of an organism or community that the file does not name
File iSSAv01_CDM.xml in the GitHub repository jensenlab/BacterAI.

The model has 762 reactions, 622 metabolites and 589 genes. Metabolites by compartment: cytosol 502, extracellular space 120.
The model file names no subsystems; reactions are grouped by the subsystem or pathway that their identifiers have in BiGG, VMH, KEGG or MetaCyc, so a group may be only a fragment of its pathway.

Subsystems (reactions, genes):
- Transport: 136, 125
- Exchange and demand reactions: 91, 0
- Pyrimidine metabolism: 49, 30
- Purine metabolism: 47, 51
- Reactions with no subsystem: 44, 46
- Fatty acid biosynthesis: 36, 14
- Porphyrin and chlorophyll metabolism: 34, 32
- Galactose metabolism: 19, 15
- Starch and sucrose metabolism: 18, 16
- Phenylalanine, tyrosine and tryptophan biosynthesis: 15, 16
- Glycine, serine and threonine metabolism: 14, 16
- Cysteine and methionine metabolism: 13, 13
- One carbon pool by folate: 13, 8
- Histidine metabolism: 13, 15
- Valine, leucine and isoleucine biosynthesis: 12, 8
- Glycolysis / Gluconeogenesis: 11, 15
- Arginine and proline metabolism: 11, 10
- Pyruvate metabolism: 11, 12
- Glycerophospholipid metabolism: 11, 13
- Pentose phosphate pathway: 11, 11
- Alanine, aspartate and glutamate metabolism: 10, 10
- Amino sugar and nucleotide sugar metabolism: 10, 10
- Folate biosynthesis: 9, 6
- Terpenoid backbone biosynthesis: 9, 7
- Peptidoglycan biosynthesis: 8, 9
- Lysine biosynthesis: 7, 7
- Pantothenate and CoA biosynthesis: 6, 6
- Nicotinate and nicotinamide metabolism: 6, 6
- Pentose and glucuronate interconversions: 5, 5
- Glutathione metabolism: 5, 5
- Streptomycin biosynthesis: 5, 6
- Butanoate metabolism: 5, 3
- Citrate cycle (TCA cycle): 4, 3
- Aminoacyl-tRNA biosynthesis: 4, 6
- Glycerolipid metabolism: 4, 4
- starch degradation III: 4, 2
- Riboflavin metabolism: 3, 2
- D-Glutamine and D-glutamate metabolism: 3, 3
- Thiamine metabolism: 3, 2
- Valine, leucine and isoleucine degradation: 3, 1
- Fructose and mannose metabolism: 3, 3
- Methane metabolism: 3, 3
- Vitamin B6 metabolism: 3, 2
- Propanoate metabolism: 3, 5
- Phenylalanine metabolism: 2, 3
- Taurine and hypotaurine metabolism: 2, 3
- D-Alanine metabolism: 2, 2
- Butirosin and neomycin biosynthesis: 2, 2
- Sulfur metabolism: 2, 2
- (aminomethyl)phosphonate degradation: 1, 1
- Ubiquinone and other terpenoid-quinone biosynthesis: 1, 1
- pyruvate fermentation to acetate and lactate I: 1, 4
- Carbon fixation in photosynthetic organisms: 1, 1
- Synthesis and degradation of ketone bodies: 1, 1
- superpathway of branched chain amino acid biosynthesis: 1, 1
- superpathway of chorismate metabolism: 1, 1
- Ascorbate and aldarate metabolism: 1, 1
- Nitrogen metabolism: 1, 1
- Fatty Acid Degradation: 1, 1
- superoxide radicals degradation: 1, 1
- acetoin degradation: 1, 4
- glycerol degradation V: 1, 3
- pentose phosphate pathway (oxidative branch) I: 1, 1
- iron reduction and absorption: 1, 1
- manganese oxidation I: 1, 1
- Xylene degradation: 1, 1
- Biomass and maintenance functions: 1, 0